One subsystem of AGORA2 Escherichia coli KTE123, a genome-scale metabolic model of Escherichia coli KTE123, version 2.01: 29 reactions and 59 genes.

1. alpha-D-mannosyl-3-phosphoglycerate phosphohydrolase
   2-(alpha-D-Mannosyl)-3-phosphoglycerate + Water ⇌ proton + 2(alpha-D-Mannosyl)-D-glycerate + hydrogenphosphate  (cytosol)
   Genes: WP_000213425.1

2. D-Fructose 2-phosphate phosphatase
   beta-D-Fructose 2-phosphate + Water ⇌ D-Fructose + proton + hydrogenphosphate  (cytosol)
   Genes: WP_001298457.1

3. Hexokinase (D-Fructose:ATP), EC 2.7.1.1, 2.7.1.4
   ATP + D-Fructose → ADP + D-Fructose 6-phosphate + proton  (cytosol)
   KEGG R00867; MetaNetX MNXR100614

4. ADP:D-fructose-6-phosphate 1-phosphotransferase
   ADP + D-Fructose 6-phosphate ⇌ AMP + D-Fructose 1,6-bisphosphate + proton  (cytosol)
   Genes: WP_001361088.1 or WP_001363089.1 or WP_000350265.1 or A1YA_RS17305 or A1YA_RS14040

5. mannitol-1-phosphate 5-dehydrogenase, EC 1.1.1.17
   D-Mannitol 1-phosphate + Nicotinamide adenine dinucleotide ⇌ D-Fructose 6-phosphate + proton + Nicotinamide adenine dinucleotide - reduced  (cytosol)
   Genes: (A1YA_RS18170 or WP_001363068.1 or WP_071526771.1 or WP_071525855.1) or (A1YA_RS18170 or WP_001363068.1 or WP_071526771.1 or WP_071525855.1)
   MetaNetX MNXR83262

6. Mannose-6-Phosphate Isomerase, EC 5.3.1.8
   D-Mannose 6-phosphate ⇌ D-Fructose 6-phosphate  (cytosol)
   Genes: A1YA_RS03345 or A1YA_RS05840 or WP_001170647.1
   KEGG R01819; MetaNetX MNXR101382

7. sorbitol-6-phosphate dehydrogenase, EC 1.1.1.140
   Nicotinamide adenine dinucleotide + D-Sorbitol 6-phosphate ⇌ D-Fructose 6-phosphate + proton + Nicotinamide adenine dinucleotide - reduced  (cytosol)
   Genes: (A1YA_RS15845 or A1YA_RS22820 or WP_001195435.1) or (A1YA_RS22820 or WP_001195435.1 or A1YA_RS15845)
   MetaNetX MNXR84172

8. Ketohexokinase, EC 2.7.1.3
   ATP + D-Fructose → ADP + D-Fructose 1-phosphate + proton  (cytosol)
   Genes: A1YA_RS16110
   Rhea 18148; KEGG R00866; MetaNetX MNXR100936

9. D-Fructose 1-Phosphate D-Glyceraldehyde-3-Phosphate-Lyase, EC 4.1.2.13
   D-Fructose 1-phosphate ⇌ Dihydroxyacetone phosphate + D-Glyceraldehyde  (cytosol)
   Genes: A1YA_RS21695 or WP_000440772.1
   Rhea 30854; KEGG R02568; MetaNetX MNXR99460

10. L-fuculose 1-phosphate aldolase, EC 4.1.2.17
   L-Fuculose 1-phosphate ⇌ Dihydroxyacetone phosphate + (S)-lactaldehyde  (cytosol)
   Genes: (A1YA_RS22345 or A1YA_RS13865) or A1YA_RS20525
   MetaNetX MNXR82812

11. Rhamnulose-1-phosphate aldolase, EC 4.1.2.19
   L-Rhamnulose 1-phosphate ⇌ Dihydroxyacetone phosphate + (S)-lactaldehyde  (cytosol)
   Genes: WP_001179744.1 or A1YA_RS16500
   MetaNetX MNXR84117

12. Triokinase, EC 2.7.1.28
   ATP + D-Glyceraldehyde → ADP + Glyceraldehyde 3-phosphate + proton  (cytosol)
   Genes: WP_001331490.1 or A1YA_RS10965
   KEGG R01059; MetaNetX MNXR104940

13. xylose isomerase, EC 5.3.1.5
   D-glucose ⇌ D-Fructose  (cytosol)
   Genes: (WP_001149592.1 or A1YA_RS18315) or (WP_000789981.1 or A1YA_RS15820)
   MetaNetX MNXR93649

14. ATP:erythritol 4-phosphotransferase
   ATP + Erythritol ⇌ ADP + D-Erythritol 4-phosphate  (cytosol)
   Genes: A1YA_RS16385 or WP_000136788.1

15. Fructose-2, 6-Bisphosphate 2-Phosphatase, EC 3.1.3.46
   beta-D-fructofuranose 2,6-bisphosphate(4-) + Water → D-Fructose 6-phosphate + hydrogenphosphate  (cytosol)
   Genes: A1YA_RS11135 or A1YA_RS16290 or A1YA_RS16305 or A1YA_RS16300
   KEGG R02731; MetaNetX MNXR99466

16. L-fucose isomerase, EC 5.3.1.25
   L-fucose ⇌ L-fuculose  (cytosol)
   Genes: A1YA_RS22335 or WP_000724161.1
   MetaNetX MNXR2192

17. L-fuculokinase, EC 2.7.1.51
   ATP + L-fuculose → ADP + L-Fuculose 1-phosphate + proton  (cytosol)
   Genes: (A1YA_RS22330 or WP_000808350.1) or WP_001171671.1
   MetaNetX MNXR2193

18. Fucokinase, EC 2.7.1.52
   ATP + L-fucose → ADP + L-Fucose 1-phosphate + proton  (cytosol)
   Genes: A1YA_RS02765 or WP_000091263.1
   MetaNetX MNXR99595

19. Hexokinase (D-Mannose:ATP), EC 2.7.1.1, 2.7.1.7
   ATP + D-Mannose → ADP + proton + D-Mannose 6-phosphate  (cytosol)
   Rhea 11031; KEGG R01326; MetaNetX MNXR95795

20. Phosphomannomutase, EC 5.4.2.8
   D-Mannose 1-phosphate ⇌ D-Mannose 6-phosphate  (cytosol)
   Genes: A1YA_RS03350
   Rhea 11143; KEGG R01818; MetaNetX MNXR101729

21. Mannose-1-Phosphate Guanylyltransferase (GDP), EC 2.7.7.22
   GDP + proton + D-Mannose 1-phosphate → GDP-alpha-D-mannose(2-) + hydrogenphosphate  (cytosol)
   Genes: A1YA_RS03345 or A1YA_RS03345
   Rhea 12908; KEGG R00883; MetaNetX MNXR101376

22. GDP-D-Mannose Dehydratase, EC 4.2.1.47
   GDP-alpha-D-mannose(2-) → GDP-4-dehydro-6-deoxy-alpha-D-mannose(2-) + Water  (cytosol)
   Genes: WP_000048190.1 or A1YA_RS03325
   Rhea 23823; KEGG R00888; MetaNetX MNXR100377

23. GDP-L-Fucose Synthase, EC 1.1.1.271
   GDP-4-dehydro-6-deoxy-alpha-D-mannose(2-) + proton + Nicotinamide adenine dinucleotide phosphate - reduced → GDP-L-fucose(2-) + Nicotinamide adenine dinucleotide phosphate  (cytosol)
   Genes: A1YA_RS03330
   Rhea 18888; KEGG R05692; MetaNetX MNXR100108

24. Alpha-galactosidase (EC 3.2.1.22)
   Water + mannotriose (beta-1,4) ⇌ D-Galactose + Melibiose  (cytosol)
   Genes: A1YA_RS15235
   MetaNetX MNXR79744

25. mannitol 1 phosphatase
   Water + D-Mannitol 1-phosphate → D-Mannitol + hydrogenphosphate  (cytosol)
   Genes: A1YA_RS08500
   MetaNetX MNXR33003

26. L-rhamnose isomerase, EC 5.3.1.14
   L-Rhamnose ⇌ L-Rhamnulose  (cytosol)
   Genes: (A1YA_RS16495 or WP_001298699.1) or (A1YA_RS16495 or WP_001298699.1)
   MetaNetX MNXR4630

27. rhamnulokinase, EC 2.7.1.5
   ATP + L-Rhamnulose → ADP + proton + L-Rhamnulose 1-phosphate  (cytosol)
   Genes: A1YA_RS16490 or WP_000144110.1
   MetaNetX MNXR4631

28. salicylaldehyde:NAD+ oxidoreductase
   Water + Nicotinamide adenine dinucleotide + Salicylaldehyde ⇌ 2 proton + Nicotinamide adenine dinucleotide - reduced + Salicylic acid, o-Hydroxybenzoic acid  (cytosol)
   Genes: WP_000799949.1 or A1YA_RS19000 or WP_001289178.1

29. L-sorbose 1-phosphate reductase, EC 1.1.1.-
   Nicotinamide adenine dinucleotide phosphate - reduced + L-Sorbose 1-phosphate ⇌ Nicotinamide adenine dinucleotide phosphate + D-Sorbitol 6-phosphate  (cytosol)
   Genes: WP_000853190.1 or A1YA_RS15870
   MetaNetX MNXR59462

Subsystem: Fructose and mannose metabolism